A KEGG organism pathway
Organism: Pseudomonas stagnisoli (Prokaryotes > Bacteria > other Gammaproteobacteria > Pseudomonas)
The steps and any description are KEGG's general ones. This genome's genes are matched to them by orthology.
Only part of this genome's gene assignments is listed here.

Reaction sequence 1
Step 1: Oxaloacetate + Acetyl-CoA => Citrate. Citrate + CoA <=> Acetyl-CoA + H2O + Oxaloacetate (R00351, EC 2.3.3.5). Catalysed by 2-methylcitrate synthase: prpC (ACOAPY_11400).
Step 2: Citrate => Isocitrate. Citrate <=> cis-Aconitate + H2O (R01325, EC 4.2.1.3). Catalysed by aconitate hydratase 2 / 2-methylisocitrate dehydratase: acnB (ACOAPY_13135). Then: Isocitrate <=> cis-Aconitate + H2O (R01900, EC 4.2.1.3). Catalysed by aconitate hydratase 2 / 2-methylisocitrate dehydratase: acnB. Alternatively: Citrate <=> Isocitrate (R01324, EC 4.2.1.3). Catalysed by aconitate hydratase 2 / 2-methylisocitrate dehydratase: acnB.
Step 3: Isocitrate => 2-Oxoglutarate. Isocitrate + NADP+ <=> Oxalosuccinate + NADPH + H+ (R01899, EC 1.1.1.42). Catalysed by isocitrate dehydrogenase: icd (ACOAPY_12660). Then: Oxalosuccinate <=> 2-Oxoglutarate + CO2 (R00268, EC 1.1.1.42). Catalysed by isocitrate dehydrogenase: icd. Alternatively: Isocitrate + NADP+ <=> 2-Oxoglutarate + CO2 + NADPH + H+ (R00267, EC 1.1.1.42). Catalysed by isocitrate dehydrogenase: icd.

Reaction sequence 2 (genes listed for only part of it)
Step 1: L-Glutamate => N-Acetyl-L-glutamate. Acetyl-CoA + L-Glutamate <=> CoA + N-Acetyl-L-glutamate (R00259, EC 2.3.1.1). Catalysed by amino-acid N-acetyltransferase: argA (ACOAPY_19970).
Step 2: N-Acetyl-L-glutamate => N-Acetyl-L-glutamate 5-phosphate. ATP + N-Acetyl-L-glutamate <=> ADP + N-Acetyl-L-glutamate 5-phosphate (R02649, EC 2.7.2.8). Catalysed by acetylglutamate kinase: argB (ACOAPY_01690).
Step 3: N-Acetyl-L-glutamate 5-phosphate => N-Acetyl-L-glutamate 5-semialdehyde. N-Acetyl-L-glutamate 5-semialdehyde + Orthophosphate + NADP+ <=> N-Acetyl-L-glutamate 5-phosphate + NADPH + H+ (R03443, EC 1.2.1.38). Catalysed by N-acetyl-gamma-glutamyl-phosphate reductase: argC (ACOAPY_03215).
Step 4: N-Acetyl-L-glutamate 5-semialdehyde => N-Acetylornithine. Reaction R02283.
Step 5: N-Acetylornithine => L-Ornithine. Reaction R00669 or R02282.

Further reactions
  Pyruvate => (S)-2-Acetolactate. (S)-2-Acetolactate + CO2 <=> 2 Pyruvate (R00226, EC 2.2.1.6). Catalysed by acetolactate synthase I/III small subunit: ilvN (ACOAPY_17255).
  2-Oxobutanoate => (S)-2-Aceto-2-hydroxybutanoate. Pyruvate + 2-Oxobutanoate <=> (S)-2-Aceto-2-hydroxybutanoate + CO2 (R08648, EC 2.2.1.6). Catalysed by acetolactate synthase I/III small subunit: ilvN.
  (R)-2-Methylmalate => 2-Methylmaleate. (R)-2-Methylmalate <=> 2-Methylmaleate + H2O (R03896, EC 4.2.1.35). Catalysed by 3-isopropylmalate/(R)-2-methylmalate dehydratase small subunit: leuD (ACOAPY_08575).
  2-Methylmaleate => D-erythro-3-Methylmalate. 2-Methylmaleate + H2O <=> D-erythro-3-Methylmalate (R03898, EC 4.2.1.35). Catalysed by 3-isopropylmalate/(R)-2-methylmalate dehydratase small subunit: leuD.
  alpha-Isopropylmalate => 2-Isopropylmaleate. alpha-Isopropylmalate <=> 2-Isopropylmaleate + H2O (R03968, EC 4.2.1.33). Catalysed by 3-isopropylmalate/(R)-2-methylmalate dehydratase small subunit: leuD.
  2-Isopropylmaleate => (2R,3S)-3-Isopropylmalate. (2R,3S)-3-Isopropylmalate <=> 2-Isopropylmaleate + H2O (R04001, EC 4.2.1.33). Catalysed by 3-isopropylmalate/(R)-2-methylmalate dehydratase small subunit: leuD.
  4-Phospho-L-aspartate => L-Aspartate 4-semialdehyde. L-Aspartate 4-semialdehyde + Orthophosphate + NADP+ <=> 4-Phospho-L-aspartate + NADPH + H+ (R02291, EC 1.2.1.11). Catalysed by aspartate-semialdehyde dehydrogenase: asd (ACOAPY_08585).
  2-Oxoglutarate => Succinyl-CoA. 2-Oxoglutarate + CoA + NAD+ <=> Succinyl-CoA + CO2 + NADH + H+ (R08549, EC 1.2.1.105). Catalysed by dihydrolipoyl dehydrogenase: lpdA (ACOAPY_11695); 2-oxoglutarate dehydrogenase E2 component (dihydrolipoamide succinyltransferase): odhB (ACOAPY_11700).
  2-Oxoadipate => Glutaryl-CoA. 2-Oxoadipate + CoA + NAD+ <=> Glutaryl-CoA + CO2 + NADH + H+ (R01933, EC 1.2.1.-). Catalysed by dihydrolipoyl dehydrogenase: lpdA; 2-oxoglutarate dehydrogenase E2 component (dihydrolipoamide succinyltransferase): odhB.
  Pyruvate => Acetyl-CoA. Pyruvate + CoA + NAD+ <=> Acetyl-CoA + CO2 + NADH + H+ (R00209, EC 1.2.1.104). Catalysed by pyruvate dehydrogenase E1 component: aceE (ACOAPY_18790); dihydrolipoyl dehydrogenase: lpdA.
  3-Methyl-2-oxobutanoic acid => 2-Methylpropanoyl-CoA. 3-Methyl-2-oxobutanoic acid + CoA + NAD+ <=> 2-Methylpropanoyl-CoA + CO2 + NADH + H+ (R01210, EC 1.2.1.25). Catalysed by dihydrolipoyl dehydrogenase: lpdA.
  (S)-3-Methyl-2-oxopentanoic acid => (S)-2-Methylbutanoyl-CoA. (S)-3-Methyl-2-oxopentanoic acid + CoA + NAD+ <=> (S)-2-Methylbutanoyl-CoA + CO2 + NADH + H+ (R03171, EC 1.2.1.25). Catalysed by dihydrolipoyl dehydrogenase: lpdA.
  alpha-Isopropylmalate => (2R,3S)-3-Isopropylmalate. (2R,3S)-3-Isopropylmalate <=> alpha-Isopropylmalate (R10170, EC 4.2.1.33). Catalysed by 3-isopropylmalate/(R)-2-methylmalate dehydratase small subunit: leuD.
  4-Methyl-2-oxopentanoate => 3-Methylbutanoyl-CoA. 4-Methyl-2-oxopentanoate + CoA + NAD+ <=> 3-Methylbutanoyl-CoA + CO2 + NADH + H+ (R01651, EC 1.2.1.25). Catalysed by dihydrolipoyl dehydrogenase: lpdA.

The pathway described above: 2-Oxocarboxylic acid metabolism - Pseudomonas stagnisoli
KEGG pathway pstp01210
Class: Pathway map

Modules complete in this genome
  Citrate cycle, first carbon oxidation, oxaloacetate => 2-oxoglutarate (M00010)
